Metabolic pathways - Myroides sp. ZB35 (part 3 of 6)
KEGG pathway myz01100
Organism: Myroides sp. ZB35 (Prokaryotes > Bacteria > Bacteroidota > Myroides)
Projected from a reference pathway through KEGG orthologs, so not all of it need apply to this organism.
Only part of this genome's gene assignments is listed here.

KDO2-lipid A biosynthesis, Raetz pathway, LpxL-LpxM type (module M00060, partly present):
5. UDP-2,3-bis(3-hydroxytetradecanoyl)glucosamine + Lipid X <=> Lipid A disaccharide. UDP-2,3-bis(3-hydroxytetradecanoyl)glucosamine + Lipid X <=> UDP + Lipid A disaccharide (R04606, EC 2.4.1.182). Catalysed by lipid-A-disaccharide synthase: BK054_07230.
6. Lipid A disaccharide <=> 2,3,2'3'-Tetrakis(3-hydroxytetradecanoyl)-D-glucosaminyl-1,6-beta-D-glucosamine 1,4'-bisphosphate. ATP + Lipid A disaccharide <=> ADP + 2,3,2'3'-Tetrakis(3-hydroxytetradecanoyl)-D-glucosaminyl-1,6-beta-D-glucosamine 1,4'-bisphosphate (R04657, EC 2.7.1.130). Catalysed by tetraacyldisaccharide 4'-kinase: BK054_10345.
7. 2,3,2'3'-Tetrakis(3-hydroxytetradecanoyl)-D-glucosaminyl-1,6-beta-D-glucosamine 1,4'-bisphosphate <=> 3-Deoxy-D-manno-octulosonyl-lipid IV(A). 2,3,2'3'-Tetrakis(3-hydroxytetradecanoyl)-D-glucosaminyl-1,6-beta-D-glucosamine 1,4'-bisphosphate + CMP-3-deoxy-D-manno-octulosonate <=> 3-Deoxy-D-manno-octulosonyl-lipid IV(A) + CMP (R04658, EC 2.4.99.12). Catalysed by 3-deoxy-D-manno-octulosonic-acid transferase: BK054_08480.
8. 3-Deoxy-D-manno-octulosonyl-lipid IV(A) <=> KDO2-lipid IVA. 3-Deoxy-D-manno-octulosonyl-lipid IV(A) + CMP-3-deoxy-D-manno-octulosonate <=> KDO2-lipid IVA + CMP (R05074, EC 2.4.99.13). Catalysed by 3-deoxy-D-manno-octulosonic-acid transferase: BK054_08480.
9. KDO2-lipid IVA <=> Lauroyl-KDO2-lipid IV(A). Dodecanoyl-[acyl-carrier protein] + KDO2-lipid IVA <=> Lauroyl-KDO2-lipid IV(A) + Acyl-carrier protein (R05146, EC 2.3.1.241). Catalysed by Kdo2-lipid IVA lauroyltransferase/acyltransferase: BK054_14050, BK054_17485.
10. Lauroyl-KDO2-lipid IV(A) <=> KDO2-lipid A. Reaction R05075.

Glycolysis (Embden-Meyerhof pathway), glucose => pyruvate (module M00001, partly present):
1. alpha-D-Glucose <=> alpha-D-Glucose 6-phosphate. Reaction R01786 or R02189 or R09085.
2. alpha-D-Glucose 6-phosphate <=> D-Fructose 6-phosphate (R13199, EC 5.3.1.9). Catalysed by glucose-6-phosphate isomerase: BK054_06220.
3. D-Fructose 6-phosphate <=> D-Fructose 1,6-bisphosphate. ATP + D-Fructose 6-phosphate <=> ADP + D-Fructose 1,6-bisphosphate (R00756, EC 2.7.1.11). Catalysed by 6-phosphofructokinase 1: BK054_12195.
4. D-Fructose 1,6-bisphosphate <=> Glycerone phosphate + D-Glyceraldehyde 3-phosphate. Reaction R01068 (BK054_08585), as in step 7 of module M00003.
5. Glycerone phosphate <=> D-Glyceraldehyde 3-phosphate. Reaction R01015 (BK054_17945), as in step 6 of module M00003.
6. D-Glyceraldehyde 3-phosphate <=> 3-Phospho-D-glyceroyl phosphate. Reaction R01061 (BK054_09935, BK054_10740, BK054_12200), as in step 5 of module M00003.
7. 3-Phospho-D-glyceroyl phosphate <=> 3-Phospho-D-glycerate. Reaction R01512 (BK054_05490), as in step 4 of module M00003.
8. 3-Phospho-D-glycerate <=> 2-Phospho-D-glycerate. Reaction R01518 (BK054_07500), as in step 3 of module M00003.
9. 2-Phospho-D-glycerate <=> Phosphoenolpyruvate. Reaction R00658 (BK054_02390), as in step 2 of module M00003.
10. Phosphoenolpyruvate <=> Pyruvate. ATP + Pyruvate <=> ADP + Phosphoenolpyruvate (R00200, EC 2.7.1.40). Catalysed by pyruvate kinase: BK054_04480.

Lysine biosynthesis, succinyl-DAP pathway, aspartate => lysine (module M00016, partly present):
1. L-Aspartate <=> 4-Phospho-L-aspartate. Reaction R00480 (BK054_06315, BK054_09185, BK054_06865, BK054_12670), as in step 1 of module M00526.
2. 4-Phospho-L-aspartate <=> L-Aspartate 4-semialdehyde. Reaction R02291 (BK054_06660), as in step 2 of module M00526.
3. L-Aspartate 4-semialdehyde <=> (2S,4S)-4-Hydroxy-2,3,4,5-tetrahydrodipicolinate. Reaction R10147 (BK054_01595), as in step 3 of module M00526.
4. (2S,4S)-4-Hydroxy-2,3,4,5-tetrahydrodipicolinate <=> 2,3,4,5-Tetrahydrodipicolinate. Reaction R04198 (BK054_09435), as in step 4 of module M00526. Alternatively: Reaction R04199 (BK054_09435), as in step 4 of module M00526.
5. 2,3,4,5-Tetrahydrodipicolinate <=> N-Succinyl-2-L-amino-6-oxoheptanedioate. Succinyl-CoA + 2,3,4,5-Tetrahydrodipicolinate + H2O <=> CoA + N-Succinyl-2-L-amino-6-oxoheptanedioate (R04365, EC 2.3.1.117). Catalysed by 2,3,4,5-tetrahydropyridine-2,6-dicarboxylate N-succinyltransferase: BK054_00460.
6. N-Succinyl-2-L-amino-6-oxoheptanedioate <=> N-Succinyl-LL-2,6-diaminoheptanedioate. N-Succinyl-LL-2,6-diaminoheptanedioate + 2-Oxoglutarate <=> N-Succinyl-2-L-amino-6-oxoheptanedioate + L-Glutamate (R04475, EC 2.6.1.17). Catalysed by acetylornithine/N-succinyldiaminopimelate aminotransferase: BK054_05030, BK054_11250.
7. N-Succinyl-LL-2,6-diaminoheptanedioate <=> LL-2,6-Diaminoheptanedioate. Reaction R02734.
8. LL-2,6-Diaminoheptanedioate <=> meso-2,6-Diaminoheptanedioate (R02735, EC 5.1.1.7). Catalysed by diaminopimelate epimerase: BK054_10750.
9. meso-2,6-Diaminoheptanedioate <=> L-Lysine. Reaction R00451 (BK054_09190), as in step 7 of module M00526.

Riboflavin biosynthesis, plants and bacteria, GTP => riboflavin/FMN/FAD (module M00125, partly present):
1. GTP <=> 2,5-Diamino-6-(5-phospho-D-ribosylamino)pyrimidin-4(3H)-one. GTP + 4 H2O <=> Formate + 2,5-Diamino-6-(5-phospho-D-ribosylamino)pyrimidin-4(3H)-one + 2 Orthophosphate (R00425, EC 3.5.4.25). Catalysed by 3,4-dihydroxy 2-butanone 4-phosphate synthase / GTP cyclohydrolase II: BK054_00340.
2. 2,5-Diamino-6-(5-phospho-D-ribosylamino)pyrimidin-4(3H)-one <=> 5-Amino-6-(5'-phosphoribosylamino)uracil. 2,5-Diamino-6-(5-phospho-D-ribosylamino)pyrimidin-4(3H)-one + H2O <=> 5-Amino-6-(5'-phosphoribosylamino)uracil + Ammonia (R03459, EC 3.5.4.26). Catalysed by diaminohydroxyphosphoribosylaminopyrimidine deaminase / 5-amino-6-(5-phosphoribosylamino)uracil reductase: BK054_18050.
3. 5-Amino-6-(5'-phosphoribosylamino)uracil <=> 5-Amino-6-(5'-phospho-D-ribitylamino)uracil. 5-Amino-6-(5'-phospho-D-ribitylamino)uracil + NADP+ <=> 5-Amino-6-(5'-phosphoribosylamino)uracil + NADPH + H+ (R03458, EC 1.1.1.193). Catalysed by diaminohydroxyphosphoribosylaminopyrimidine deaminase / 5-amino-6-(5-phosphoribosylamino)uracil reductase: BK054_18050.
4. 5-Amino-6-(5'-phospho-D-ribitylamino)uracil <=> 5-Amino-6-(1-D-ribitylamino)uracil. Reaction R07280.
5. New starting compound: D-Ribulose 5-phosphate <=> L-3,4-Dihydroxybutan-2-one 4-phosphate. D-Ribulose 5-phosphate <=> L-3,4-Dihydroxybutan-2-one 4-phosphate + Formate (R07281, EC 4.1.99.12). Catalysed by 3,4-dihydroxy 2-butanone 4-phosphate synthase: BK054_15250; 3,4-dihydroxy 2-butanone 4-phosphate synthase / GTP cyclohydrolase II: BK054_00340.
6. 5-Amino-6-(1-D-ribitylamino)uracil + L-3,4-Dihydroxybutan-2-one 4-phosphate <=> 6,7-Dimethyl-8-(D-ribityl)lumazine. 5-Amino-6-(1-D-ribitylamino)uracil + L-3,4-Dihydroxybutan-2-one 4-phosphate <=> 6,7-Dimethyl-8-(D-ribityl)lumazine + 2 H2O + Orthophosphate (R04457, EC 2.5.1.78). Catalysed by 6,7-dimethyl-8-ribityllumazine synthase: BK054_01835.
7. 6,7-Dimethyl-8-(D-ribityl)lumazine <=> Riboflavin. 2 6,7-Dimethyl-8-(D-ribityl)lumazine <=> Riboflavin + 5-Amino-6-(1-D-ribitylamino)uracil (R00066, EC 2.5.1.9). Catalysed by riboflavin synthase: BK054_06515.
8. Riboflavin <=> FMN. ATP + Riboflavin <=> ADP + FMN (R00549, EC 2.7.1.26). Catalysed by riboflavin kinase / FMN adenylyltransferase: BK054_06565.
9. FMN <=> FAD. ATP + FMN <=> Diphosphate + FAD (R00161, EC 2.7.7.2). Catalysed by riboflavin kinase / FMN adenylyltransferase: BK054_06565.

Menaquinone biosynthesis, chorismate (+ polyprenyl-PP) => menaquinol (module M00116, partly present):
1. Chorismate <=> Isochorismate (R01717, EC 5.4.4.2). Catalysed by isochorismate synthase: BK054_13975.
2. Isochorismate <=> 2-Succinyl-5-enolpyruvyl-6-hydroxy-3-cyclohexene-1-carboxylate. Isochorismate + 2-Oxoglutarate <=> 2-Succinyl-5-enolpyruvyl-6-hydroxy-3-cyclohexene-1-carboxylate + CO2 (R08165, EC 2.2.1.9). Catalysed by 2-succinyl-5-enolpyruvyl-6-hydroxy-3-cyclohexene-1-carboxylate synthase: BK054_16815.
3. 2-Succinyl-5-enolpyruvyl-6-hydroxy-3-cyclohexene-1-carboxylate <=> (1R,6R)-6-Hydroxy-2-succinylcyclohexa-2,4-diene-1-carboxylate. Reaction R08166.
4. (1R,6R)-6-Hydroxy-2-succinylcyclohexa-2,4-diene-1-carboxylate <=> 2-Succinylbenzoate. 2-Succinylbenzoate + H2O <=> (1R,6R)-6-Hydroxy-2-succinylcyclohexa-2,4-diene-1-carboxylate (R04031, EC 4.2.1.113). Catalysed by o-succinylbenzoate synthase: BK054_14200.
5. 2-Succinylbenzoate <=> 2-Succinylbenzoyl-CoA. ATP + 2-Succinylbenzoate + CoA <=> AMP + Diphosphate + 2-Succinylbenzoyl-CoA (R04030, EC 6.2.1.26). Catalysed by o-succinylbenzoate---CoA ligase: BK054_00825.
6. 2-Succinylbenzoyl-CoA <=> 1,4-Dihydroxy-2-naphthoyl-CoA. 2-Succinylbenzoyl-CoA <=> 1,4-Dihydroxy-2-naphthoyl-CoA + H2O (R07263, EC 4.1.3.36). Catalysed by naphthoate synthase: BK054_14180.
7. 1,4-Dihydroxy-2-naphthoyl-CoA <=> 1,4-Dihydroxy-2-naphthoate. 1,4-Dihydroxy-2-naphthoyl-CoA + H2O <=> 1,4-Dihydroxy-2-naphthoate + CoA (R07262, EC 3.1.2.28). Catalysed by 1,4-dihydroxy-2-naphthoyl-CoA hydrolase: BK054_13970.
8. 1,4-Dihydroxy-2-naphthoate + all-trans-Polyprenyl diphosphate <=> Demethylmenaquinol. all-trans-Polyprenyl diphosphate + 1,4-Dihydroxy-2-naphthoate <=> Demethylmenaquinol + Diphosphate + CO2 (R10757, EC 2.5.1.74). Catalysed by 1,4-dihydroxy-2-naphthoate polyprenyltransferase: BK054_14190.
9. Demethylmenaquinol <=> Menaquinol. Demethylmenaquinol + S-Adenosyl-L-methionine <=> Menaquinol + S-Adenosyl-L-homocysteine (R09736, EC 2.1.1.163). Catalysed by demethylmenaquinone methyltransferase / 2-methoxy-6-polyprenyl-1,4-benzoquinol methylase: BK054_08605.

Methionine biosynthesis, aspartate => homoserine => methionine (module M00017, partly present):
1. L-Aspartate <=> 4-Phospho-L-aspartate. Reaction R00480 (BK054_06315, BK054_09185, BK054_06865, BK054_12670), as in step 1 of module M00526.
2. 4-Phospho-L-aspartate <=> L-Aspartate 4-semialdehyde. Reaction R02291 (BK054_06660), as in step 2 of module M00526.
3. L-Aspartate 4-semialdehyde <=> L-Homoserine. Reaction R01773 (BK054_06865, BK054_12670), as in step 3 of module M00018. Alternatively: Reaction R01775 (BK054_06865, BK054_12670), as in step 3 of module M00018.
4. L-Homoserine <=> O-Succinyl-L-homoserine. Reaction R01777.
5. O-Succinyl-L-homoserine <=> L-Cystathionine. Reaction R03260.
6. From the product of step 3: L-Homoserine <=> O-Phospho-L-homoserine. Reaction R01771 (BK054_12675), as in step 4 of module M00018.
7. O-Phospho-L-homoserine <=> L-Cystathionine. Reaction R13363.
8. L-Cystathionine <=> L-Homocysteine. Reaction R01286.
9. L-Homocysteine <=> L-Methionine. 5-Methyltetrahydrofolate + L-Homocysteine <=> Tetrahydrofolate + L-Methionine (R00946, EC 2.1.1.13). Catalysed by 5-methyltetrahydrofolate--homocysteine methyltransferase: BK054_06850. Alternatively: 5-Methyltetrahydropteroyltri-L-glutamate + L-Homocysteine <=> Tetrahydropteroyltri-L-glutamate + L-Methionine (R04405, EC 2.1.1.14). Catalysed by 5-methyltetrahydropteroyltriglutamate--homocysteine methyltransferase: BK054_00425.

NAD biosynthesis, tryptophan => quinolinate => NAD (module M00912, partly present):
1. L-Tryptophan <=> L-Formylkynurenine. L-Tryptophan + Oxygen <=> L-Formylkynurenine (R00678, EC 1.13.11.11). Catalysed by tryptophan 2,3-dioxygenase: BK054_06210.
2. L-Formylkynurenine <=> L-Kynurenine. Reaction R01959.
3. L-Kynurenine <=> 3-Hydroxy-L-kynurenine. L-Kynurenine + Oxygen + NADPH + H+ <=> 3-Hydroxy-L-kynurenine + NADP+ + H2O (R01960, EC 1.14.13.9). Catalysed by kynurenine 3-monooxygenase: BK054_08815.
4. 3-Hydroxy-L-kynurenine <=> 3-Hydroxyanthranilate. 3-Hydroxy-L-kynurenine + H2O <=> 3-Hydroxyanthranilate + L-Alanine (R02668, EC 3.7.1.3). Catalysed by kynureninase: BK054_08805, BK054_13480.
5. 3-Hydroxyanthranilate <=> 2-Amino-3-carboxymuconate semialdehyde. 3-Hydroxyanthranilate + Oxygen <=> 2-Amino-3-carboxymuconate semialdehyde (R02665, EC 1.13.11.6). Catalysed by 3-hydroxyanthranilate 3,4-dioxygenase: BK054_04920.
6. 2-Amino-3-carboxymuconate semialdehyde <=> Quinolinate. Quinolinate + H2O <=> 2-Amino-3-carboxymuconate semialdehyde (R04293). Non-enzymatic.
7. Quinolinate <=> Nicotinate D-ribonucleotide. Nicotinate D-ribonucleotide + Diphosphate + CO2 <=> Quinolinate + 5-Phospho-alpha-D-ribose 1-diphosphate (R03348, EC 2.4.2.19). Catalysed by nicotinate-nucleotide pyrophosphorylase (carboxylating): BK054_01670.
8. Nicotinate D-ribonucleotide <=> Deamino-NAD+. ATP + Nicotinate D-ribonucleotide <=> Diphosphate + Deamino-NAD+ (R03005, EC 2.7.7.18). Catalysed by nicotinate-nucleotide adenylyltransferase: BK054_05735.
9. Deamino-NAD+ <=> NAD+. ATP + Deamino-NAD+ + Ammonia <=> AMP + Diphosphate + NAD+ (R00189, EC 6.3.1.5). Catalysed by NAD+ synthase: BK054_04150.

Thiamine biosynthesis, prokaryotes, AIR (+ DXP/tyrosine) => TMP/TPP (module M00127, partly present):
1. Sulfur-carrier protein <=> Adenylyl-[sulfur-carrier protein]. Reaction R07459.
2. Adenylyl-[sulfur-carrier protein] <=> Thiocarboxy-[sulfur-carrier protein]. Reaction R07461.
3. New starting compound: L-Tyrosine <=> Iminoglycine. L-Tyrosine + S-Adenosyl-L-methionine + Reduced acceptor <=> Iminoglycine + 4-Cresol + 5'-Deoxyadenosine + L-Methionine + Acceptor (R10246, EC 4.1.99.19). Catalysed by 2-iminoacetate synthase: BK054_03780.
4. 1-Deoxy-D-xylulose 5-phosphate + Iminoglycine + Thiocarboxy-[sulfur-carrier protein] <=> 2-[(2R,5Z)-2-Carboxy-4-methylthiazol-5(2H)-ylidene]ethyl phosphate. 1-Deoxy-D-xylulose 5-phosphate + Iminoglycine + Thiocarboxy-[sulfur-carrier protein] <=> 2-[(2R,5Z)-2-Carboxy-4-methylthiazol-5(2H)-ylidene]ethyl phosphate + Sulfur-carrier protein + 2 H2O (R10247, EC 2.8.1.10). Catalysed by thiazole synthase: BK054_03775.
5. 2-[(2R,5Z)-2-Carboxy-4-methylthiazol-5(2H)-ylidene]ethyl phosphate <=> 2-(2-Carboxy-4-methylthiazol-5-yl)ethyl phosphate. Reaction R09977.
6. New starting compound: Aminoimidazole ribotide <=> 4-Amino-2-methyl-5-(phosphooxymethyl)pyrimidine. Aminoimidazole ribotide + S-Adenosyl-L-methionine <=> 4-Amino-2-methyl-5-(phosphooxymethyl)pyrimidine + 5'-Deoxyadenosine + L-Methionine + Formate + CO (R03472, EC 4.1.99.17). Catalysed by phosphomethylpyrimidine synthase: BK054_03755.
7. 4-Amino-2-methyl-5-(phosphooxymethyl)pyrimidine <=> 4-Amino-5-hydroxymethyl-2-methylpyrimidine diphosphate. ATP + 4-Amino-2-methyl-5-(phosphooxymethyl)pyrimidine <=> ADP + 4-Amino-5-hydroxymethyl-2-methylpyrimidine diphosphate (R04509, EC 2.7.4.7). Catalysed by hydroxymethylpyrimidine/phosphomethylpyrimidine kinase: BK054_03765.
8. 4-Amino-5-hydroxymethyl-2-methylpyrimidine diphosphate + 2-(2-Carboxy-4-methylthiazol-5-yl)ethyl phosphate <=> Thiamin monophosphate. 4-Amino-5-hydroxymethyl-2-methylpyrimidine diphosphate + 2-(2-Carboxy-4-methylthiazol-5-yl)ethyl phosphate <=> Thiamin monophosphate + Diphosphate + CO2 (R10712, EC 2.5.1.3). Catalysed by thiamine-phosphate pyrophosphorylase: BK054_03760, BK054_03770.
9. Thiamin monophosphate <=> Thiamin diphosphate. ATP + Thiamin monophosphate <=> ADP + Thiamin diphosphate (R00617, EC 2.7.4.16). Catalysed by thiamine-monophosphate kinase: BK054_04290.

De novo pyrimidine biosynthesis, glutamine (+ PRPP) => UMP (module M00051, partly present):
1. L-Glutamine <=> Carbamoyl phosphate. 2 ATP + L-Glutamine + HCO3- + H2O <=> 2 ADP + Orthophosphate + L-Glutamate + Carbamoyl phosphate (R00575, EC 6.3.5.5). Catalysed by carbamoyl-phosphate synthase large subunit: BK054_10030; carbamoyl-phosphate synthase small subunit: BK054_02395.
2. Carbamoyl phosphate <=> N-Carbamoyl-L-aspartate. Carbamoyl phosphate + L-Aspartate <=> Orthophosphate + N-Carbamoyl-L-aspartate (R01397, EC 2.1.3.2). Catalysed by aspartate carbamoyltransferase catalytic subunit: BK054_16765.
3. N-Carbamoyl-L-aspartate <=> (S)-Dihydroorotate. (S)-Dihydroorotate + H2O <=> N-Carbamoyl-L-aspartate (R01993, EC 3.5.2.3). Catalysed by dihydroorotase: BK054_03545, BK054_12925.
4. (S)-Dihydroorotate <=> Orotate. (S)-Dihydroorotate + Quinone <=> Orotate + Hydroquinone (R01868, EC 1.3.5.2). Catalysed by dihydroorotate dehydrogenase: BK054_17555.
5. Orotate + 5-Phospho-alpha-D-ribose 1-diphosphate <=> Orotidine 5'-phosphate. Orotidine 5'-phosphate + Diphosphate <=> Orotate + 5-Phospho-alpha-D-ribose 1-diphosphate (R01870, EC 2.4.2.10). Catalysed by orotate phosphoribosyltransferase: BK054_09240.
6. Orotidine 5'-phosphate <=> UMP. Orotidine 5'-phosphate <=> UMP + CO2 (R00965, EC 4.1.1.23). Catalysed by orotidine-5'-phosphate decarboxylase: BK054_12425.

Pimeloyl-ACP biosynthesis, BioC-BioH pathway, malonyl-ACP => pimeloyl-ACP (module M00572, partly present):
1. Malonyl-[acyl-carrier protein] <=> Malonyl-[acp] methyl ester. Reaction R09543.
2. Malonyl-[acp] methyl ester <=> 3-Ketoglutaryl-[acp] methyl ester. Malonyl-[acp] methyl ester + Malonyl-[acyl-carrier protein] <=> 3-Ketoglutaryl-[acp] methyl ester + CO2 + Acyl-carrier protein (R10115, EC 2.3.1.179, 2.3.1.41). Catalysed by 3-oxoacyl-[acyl-carrier-protein] synthase I: BK054_05435; 3-oxoacyl-[acyl-carrier-protein] synthase II: BK054_04495, BK054_05355, BK054_05360.
3. 3-Ketoglutaryl-[acp] methyl ester <=> 3-Hydroxyglutaryl-[acp] methyl ester. 3-Ketoglutaryl-[acp] methyl ester + NADPH + H+ <=> 3-Hydroxyglutaryl-[acp] methyl ester + NADP+ (R10116, EC 1.1.1.100). Catalysed by 3-oxoacyl-[acyl-carrier protein] reductase: BK054_05440, BK054_15185.
4. 3-Hydroxyglutaryl-[acp] methyl ester <=> Enoylglutaryl-[acp] methyl ester. 3-Hydroxyglutaryl-[acp] methyl ester <=> Enoylglutaryl-[acp] methyl ester + H2O (R10117, EC 4.2.1.59). Catalysed by 3-hydroxyacyl-[acyl-carrier-protein] dehydratase: BK054_05325.
5. Enoylglutaryl-[acp] methyl ester <=> Glutaryl-[acp] methyl ester. Reaction R10118.
6. Glutaryl-[acp] methyl ester <=> 3-Ketopimeloyl-[acp] methyl ester. Glutaryl-[acp] methyl ester + Malonyl-[acyl-carrier protein] <=> 3-Ketopimeloyl-[acp] methyl ester + CO2 + Acyl-carrier protein (R10119, EC 2.3.1.179, 2.3.1.41). Catalysed by 3-oxoacyl-[acyl-carrier-protein] synthase I: BK054_05435; 3-oxoacyl-[acyl-carrier-protein] synthase II: BK054_04495, BK054_05355, BK054_05360.
7. 3-Ketopimeloyl-[acp] methyl ester <=> 3-Hydroxypimeloyl-[acp] methyl ester. 3-Ketopimeloyl-[acp] methyl ester + NADPH + H+ <=> 3-Hydroxypimeloyl-[acp] methyl ester + NADP+ (R10120, EC 1.1.1.100). Catalysed by 3-oxoacyl-[acyl-carrier protein] reductase: BK054_05440, BK054_15185.
8. 3-Hydroxypimeloyl-[acp] methyl ester <=> Enoylpimeloyl-[acp] methyl ester. 3-Hydroxypimeloyl-[acp] methyl ester <=> Enoylpimeloyl-[acp] methyl ester + H2O (R10121, EC 4.2.1.59). Catalysed by 3-hydroxyacyl-[acyl-carrier-protein] dehydratase: BK054_05325.
9. Enoylpimeloyl-[acp] methyl ester <=> Pimeloyl-[acyl-carrier protein] methyl ester. Reaction R10122.
10. Pimeloyl-[acyl-carrier protein] methyl ester <=> Pimeloyl-[acyl-carrier protein]. Reaction R09725.

Arginine biosynthesis, glutamate => acetylcitrulline => arginine (module M00845, partly present):
1. L-Glutamate <=> N-Acetyl-L-glutamate. Reaction R00259.
2. N-Acetyl-L-glutamate <=> N-Acetyl-L-glutamate 5-phosphate. ATP + N-Acetyl-L-glutamate <=> ADP + N-Acetyl-L-glutamate 5-phosphate (R02649, EC 2.7.2.8). Catalysed by acetylglutamate kinase: BK054_05020.
3. N-Acetyl-L-glutamate 5-phosphate <=> N-Acetyl-L-glutamate 5-semialdehyde. N-Acetyl-L-glutamate 5-semialdehyde + Orthophosphate + NADP+ <=> N-Acetyl-L-glutamate 5-phosphate + NADPH + H+ (R03443, EC 1.2.1.38). Catalysed by N-acetyl-gamma-glutamyl-phosphate reductase: BK054_05035.
4. N-Acetyl-L-glutamate 5-semialdehyde <=> N-Acetylornithine. N-Acetylornithine + 2-Oxoglutarate <=> N-Acetyl-L-glutamate 5-semialdehyde + L-Glutamate (R02283, EC 2.6.1.11). Catalysed by acetylornithine/N-succinyldiaminopimelate aminotransferase: BK054_05030, BK054_11250.
5. N-Acetylornithine + Carbamoyl phosphate <=> N-Acetyl-L-citrulline. Reaction R07245.
6. N-Acetyl-L-citrulline <=> L-Citrulline. N-Acetyl-L-citrulline + H2O <=> Acetate + L-Citrulline (R09107, EC 3.5.1.16). Catalysed by acetylornithine deacetylase: BK054_05015.
7. L-Citrulline + L-Aspartate <=> N-(L-Arginino)succinate. ATP + L-Citrulline + L-Aspartate <=> AMP + Diphosphate + N-(L-Arginino)succinate (R01954, EC 6.3.4.5). Catalysed by argininosuccinate synthase: BK054_05040.
8. N-(L-Arginino)succinate <=> L-Arginine + Fumarate. N-(L-Arginino)succinate <=> Fumarate + L-Arginine (R01086, EC 4.3.2.1). Catalysed by argininosuccinate lyase: BK054_05010.

PreQ1 biosynthesis, GTP => 7-Aminomethyl-7-deazaguanine (module M00988, partly present):
1. GTP <=> Formamidopyrimidine nucleoside triphosphate. Reaction R00428 (BK054_11930), as in step 1 of module M00126.
2. Formamidopyrimidine nucleoside triphosphate <=> 2,5-Diaminopyrimidine nucleoside triphosphate. Reaction R05046 (BK054_11930), as in step 2 of module M00126.
3. 2,5-Diaminopyrimidine nucleoside triphosphate <=> 2,5-Diamino-6-(5'-triphosphoryl-3',4'-trihydroxy-2'-oxopentyl)-amino-4-oxopyrimidine. Reaction R05048 (BK054_11930), as in step 3 of module M00126.
4. 2,5-Diamino-6-(5'-triphosphoryl-3',4'-trihydroxy-2'-oxopentyl)-amino-4-oxopyrimidine <=> 7,8-Dihydroneopterin 3'-triphosphate. Reaction R04639 (BK054_11930), as in step 4 of module M00126.
5. 7,8-Dihydroneopterin 3'-triphosphate <=> 6-Carboxy-5,6,7,8-tetrahydropterin. 7,8-Dihydroneopterin 3'-triphosphate + H2O <=> 6-Carboxy-5,6,7,8-tetrahydropterin + Acetaldehyde + Triphosphate (R09959, EC 4.1.2.50). Catalysed by 6-pyruvoyltetrahydropterin/6-carboxytetrahydropterin synthase: BK054_01490, BK054_06580.
6. 6-Carboxy-5,6,7,8-tetrahydropterin <=> 7-Carboxy-7-carbaguanine. 6-Carboxy-5,6,7,8-tetrahydropterin <=> 7-Carboxy-7-carbaguanine + Ammonia (R10002, EC 4.3.99.3). Catalysed by 7-carboxy-7-deazaguanine synthase: BK054_08860.
7. 7-Carboxy-7-carbaguanine <=> 7-Cyano-7-carbaguanine. Reaction R09978.
8. 7-Cyano-7-carbaguanine <=> 7-Aminomethyl-7-carbaguanine. Reaction R07605.

Shikimate pathway, phosphoenolpyruvate + erythrose-4P => chorismate (module M00022, partly present):
1. Phosphoenolpyruvate + D-Erythrose 4-phosphate <=> 2-Dehydro-3-deoxy-D-arabino-heptonate 7-phosphate. Reaction R01826.
2. 2-Dehydro-3-deoxy-D-arabino-heptonate 7-phosphate <=> 3-Dehydroquinate. 2-Dehydro-3-deoxy-D-arabino-heptonate 7-phosphate <=> 3-Dehydroquinate + Orthophosphate (R03083, EC 4.2.3.4). Catalysed by 3-dehydroquinate synthase: BK054_14255.
3. 3-Dehydroquinate <=> 3-Dehydroshikimate. 3-Dehydroquinate <=> 3-Dehydroshikimate + H2O (R03084, EC 4.2.1.10). Catalysed by 3-dehydroquinate dehydratase II: BK054_09710.
4. 3-Dehydroshikimate <=> Shikimate. Reaction R02413.
5. Shikimate <=> Shikimate 3-phosphate. ATP + Shikimate <=> ADP + Shikimate 3-phosphate (R02412, EC 2.7.1.71). Catalysed by shikimate kinase: BK054_01120.
6. Shikimate 3-phosphate <=> 5-O-(1-Carboxyvinyl)-3-phosphoshikimate. Phosphoenolpyruvate + Shikimate 3-phosphate <=> Orthophosphate + 5-O-(1-Carboxyvinyl)-3-phosphoshikimate (R03460, EC 2.5.1.19). Catalysed by 3-phosphoshikimate 1-carboxyvinyltransferase: BK054_08795.
7. 5-O-(1-Carboxyvinyl)-3-phosphoshikimate <=> Chorismate. 5-O-(1-Carboxyvinyl)-3-phosphoshikimate <=> Chorismate + Orthophosphate (R01714, EC 4.2.3.5). Catalysed by chorismate synthase: BK054_13370.

C5 isoprenoid biosynthesis, mevalonate pathway (module M00095, partly present):
1. Acetyl-CoA <=> Acetoacetyl-CoA. 2 Acetyl-CoA <=> CoA + Acetoacetyl-CoA (R00238, EC 2.3.1.16, 2.3.1.9). Catalysed by acetyl-CoA C-acetyltransferase: BK054_00945; acetyl-CoA acyltransferase: BK054_12495.
2. Acetoacetyl-CoA + Acetyl-CoA <=> (S)-3-Hydroxy-3-methylglutaryl-CoA. (S)-3-Hydroxy-3-methylglutaryl-CoA + CoA <=> Acetyl-CoA + H2O + Acetoacetyl-CoA (R01978, EC 2.3.3.10). Catalysed by hydroxymethylglutaryl-CoA synthase: BK054_12010.
3. (S)-3-Hydroxy-3-methylglutaryl-CoA <=> (R)-Mevalonate. Reaction R02082.
4. (R)-Mevalonate <=> (R)-5-Phosphomevalonate. ATP + (R)-Mevalonate <=> ADP + (R)-5-Phosphomevalonate (R02245, EC 2.7.1.36). Catalysed by mevalonate kinase: BK054_07420.
5. (R)-5-Phosphomevalonate <=> (R)-5-Diphosphomevalonate. Reaction R03245.
6. (R)-5-Diphosphomevalonate <=> Isopentenyl diphosphate. ATP + (R)-5-Diphosphomevalonate <=> ADP + Orthophosphate + Isopentenyl diphosphate + CO2 (R01121, EC 4.1.1.33). Catalysed by diphosphomevalonate decarboxylase: BK054_07395.
7. Isopentenyl diphosphate <=> Dimethylallyl diphosphate (R01123, EC 5.3.3.2). Catalysed by isopentenyl-diphosphate Delta-isomerase: BK054_01495.

Pyrimidine deoxyribonucleotide biosynthesis, UDP => dTTP (module M00938, partly present):
1. UDP <=> dUDP. Reaction R02018 (BK054_05560, BK054_07785, BK054_05565, BK054_07780), as in step 7 of module M00053.
2. dUDP <=> dUTP. Reaction R02331 (BK054_00815), as in step 8 of module M00053.
3. dUTP <=> dUMP. dUTP + H2O <=> dUMP + Diphosphate (R02100, EC 3.6.1.23). Catalysed by dUTP diphosphatase: BK054_04900.
4. dUMP <=> dTMP. dUMP + 5,10-Methylenetetrahydrofolate <=> Dihydrofolate + dTMP (R02101, EC 2.1.1.45). Catalysed by thymidylate synthase: BK054_08665.
5. dTMP <=> dTDP. Reaction R02094.
6. dTDP <=> dTTP. ATP + dTDP <=> ADP + dTTP (R02093, EC 2.7.4.6). Catalysed by nucleoside-diphosphate kinase: BK054_00815.

Tyrosine degradation, tyrosine => homogentisate (module M00044, partly present):
1. L-Tyrosine <=> 3-(4-Hydroxyphenyl)pyruvate. L-Tyrosine + 2-Oxoglutarate <=> 3-(4-Hydroxyphenyl)pyruvate + L-Glutamate (R00734, EC 2.6.1.1, 2.6.1.9). Catalysed by aspartate aminotransferase: BK054_07490, BK054_17705; histidinol-phosphate aminotransferase: BK054_04350, BK054_17770.
2. 3-(4-Hydroxyphenyl)pyruvate <=> Homogentisate. 3-(4-Hydroxyphenyl)pyruvate + Oxygen <=> Homogentisate + CO2 (R02521, EC 1.13.11.27). Catalysed by 4-hydroxyphenylpyruvate dioxygenase: BK054_06200.
3. Homogentisate <=> 4-Maleylacetoacetate. Homogentisate + Oxygen <=> 4-Maleylacetoacetate (R02519, EC 1.13.11.5). Catalysed by homogentisate 1,2-dioxygenase: BK054_06195.
4. 4-Maleylacetoacetate <=> 4-Fumarylacetoacetate. Reaction R03181.
5. 4-Fumarylacetoacetate <=> Acetoacetate + Fumarate. Acetoacetate + Fumarate <=> 4-Fumarylacetoacetate + H2O (R01364, EC 3.7.1.2). Catalysed by fumarylacetoacetase: BK054_12610.

UDP-MurNAc biosynthesis, Fru-6P => UDP-MurNAc (module M00995, partly present):
1. D-Fructose 6-phosphate <=> D-Glucosamine 6-phosphate. L-Glutamine + D-Fructose 6-phosphate <=> L-Glutamate + D-Glucosamine 6-phosphate (R00768, EC 2.6.1.16). Catalysed by glutamine---fructose-6-phosphate transaminase (isomerizing): BK054_06065.
2. D-Glucosamine 6-phosphate <=> alpha-D-Glucosamine 1-phosphate. Reaction R02060.
3. alpha-D-Glucosamine 1-phosphate <=> N-Acetyl-alpha-D-glucosamine 1-phosphate. Reaction R05332.
4. N-Acetyl-alpha-D-glucosamine 1-phosphate <=> UDP-N-acetyl-alpha-D-glucosamine. Reaction R00416.
5. UDP-N-acetyl-alpha-D-glucosamine <=> UDP-N-acetyl-3-(1-carboxyvinyl)-D-glucosamine. Phosphoenolpyruvate + UDP-N-acetyl-alpha-D-glucosamine <=> UDP-N-acetyl-3-(1-carboxyvinyl)-D-glucosamine + Orthophosphate (R00660, EC 2.5.1.7). Catalysed by UDP-N-acetylglucosamine 1-carboxyvinyltransferase: BK054_09700.
6. UDP-N-acetyl-3-(1-carboxyvinyl)-D-glucosamine <=> UDP-N-acetylmuramate. UDP-N-acetylmuramate + NAD+ <=> UDP-N-acetyl-3-(1-carboxyvinyl)-D-glucosamine + NADH + H+ (R03191, EC 1.3.1.98). Catalysed by UDP-N-acetylmuramate dehydrogenase: BK054_01850. Alternatively: UDP-N-acetylmuramate + NADP+ <=> UDP-N-acetyl-3-(1-carboxyvinyl)-D-glucosamine + NADPH + H+ (R03192, EC 1.3.1.98). Catalysed by UDP-N-acetylmuramate dehydrogenase: BK054_01850.

Phenylalanine biosynthesis, chorismate => phenylpyruvate => phenylalanine (module M00024, partly present):
1. Chorismate <=> Prephenate (R01715, EC 5.4.99.5). Catalysed by chorismate mutase: BK054_08720.
2. Prephenate <=> Phenylpyruvate. Prephenate <=> Phenylpyruvate + H2O + CO2 (R01373, EC 4.2.1.51). Catalysed by prephenate dehydratase: BK054_16800.
3. Phenylpyruvate <=> L-Phenylalanine. L-Phenylalanine + 2-Oxoglutarate <=> Phenylpyruvate + L-Glutamate (R00694, EC 2.6.1.1, 2.6.1.9). Catalysed by aspartate aminotransferase: BK054_07490, BK054_17705; histidinol-phosphate aminotransferase: BK054_04350, BK054_17770.

Methionine degradation (module M00035, partly present):
1. L-Methionine <=> S-Adenosyl-L-methionine. Orthophosphate + Diphosphate + S-Adenosyl-L-methionine <=> ATP + L-Methionine + H2O (R00177, EC 2.5.1.6). Catalysed by S-adenosylmethionine synthetase: BK054_11195.
2. S-Adenosyl-L-methionine <=> S-Adenosyl-L-homocysteine. S-Adenosyl-L-methionine + DNA cytosine <=> S-Adenosyl-L-homocysteine + 5-Methylcytosine in DNA (R04858, EC 2.1.1.37). Catalysed by DNA (cytosine-5)-methyltransferase 1: BK054_02060, BK054_02070.
3. S-Adenosyl-L-homocysteine <=> L-Homocysteine. Reaction R00192.
